A KEGG organism pathway
Organism: Lactobacillus delbrueckii subsp. bulgaricus ATCC BAA-365 (Prokaryotes > Bacteria > Bacilli > Lactobacillus)
Derived from the reference map by orthology, which does not show that the pathway is active here.

Reactions
- Cob(II)yrinate a,c diamide => Adenosyl cobyrinate a,c diamide. 2 ATP + 2 Cob(II)yrinate a,c diamide + [Reduced NADPH---hemoprotein reductase] <=> 2 Triphosphate + 2 Adenosyl cobyrinate a,c diamide + [Oxidized NADPH---hemoprotein reductase] (R12184, EC 2.5.1.17). Catalysed by cob(I)alamin adenosyltransferase: LBUL_0082.
- Cob(I)yrinate a,c diamide => Adenosyl cobyrinate a,c diamide. Cob(I)yrinate a,c diamide + ATP <=> Adenosyl cobyrinate a,c diamide + Triphosphate (R05220, EC 2.5.1.17). Catalysed by cob(I)alamin adenosyltransferase: LBUL_0082.
- Cob(I)alamin => Cobamide coenzyme. ATP + Cob(I)alamin <=> Triphosphate + Cobamide coenzyme (R01492, EC 2.5.1.17). Catalysed by cob(I)alamin adenosyltransferase: LBUL_0082.
- Cobinamide => Adenosyl cobinamide. ATP + Cobinamide <=> Triphosphate + Adenosyl cobinamide (R07268, EC 2.5.1.17). Catalysed by cob(I)alamin adenosyltransferase: LBUL_0082.

This pathway is Porphyrin metabolism - Lactobacillus delbrueckii subsp. bulgaricus ATCC BAA-365.
KEGG pathway lbu00860
Class: Metabolism > Metabolism of cofactors and vitamins

Porphyrins are a group of chemical compounds with the backbone ring structure consisting of four linked pyrrole units. Metal complexes of porphyrins, as well as those of corrinoids with the one-carbon shorter ring structure, play important biological roles. They include iron-containing heme, magnesium-containing chlorophyll, nickel-containing coenzyme F430 and cobalt-containing cobamide (such as vitamin B12 coenzyme) as shown in this map.
